EMBL GEMs Novosphingobium aromaticivorans DSM 12444: Transport, Outer Membrane Porin
Organism: Novosphingobium aromaticivorans DSM 12444
83 reactions and 4 genes.
The model file names no subsystems; reactions are grouped by the subsystem or pathway that their identifiers have in BiGG, VMH, KEGG or MetaCyc, so a group may be only a fragment of its pathway.

- (R)-Propane-1,2-diol [extracellular space] <-> (R)-Propane-1,2-diol [periplasm]. (R)-Propane-1,2-diol transport via diffusion (extracellular to periplasm), no gene assigned.
- 3 Hydroxyphenylacetic acid [extracellular space] <-> 3 Hydroxyphenylacetic acid [periplasm]. 3 hydroxyphenylacetic acid transport via diffusion extracellular to periplasm, encoded by WP_011906885.1.
- 5-Dehydro-D-gluconate [extracellular space] <-> 5-Dehydro-D-gluconate [periplasm]. 5-Dehydro-D-gluconate transport via diffusion (extracellular to periplasm), no gene assigned.
- Acetate [extracellular space] <-> Acetate [periplasm]. Acetate transport via diffusion (extracellular to periplasm), encoded by WP_011446810.1.
- D-Alanyl-D-alanine [extracellular space] <-> D-Alanyl-D-alanine [periplasm]. D-alanyl-D-alanine (DalaDala) transport via diffusion (extracellular to periplasm), no gene assigned.
- AMP [extracellular space] <-> AMP [periplasm]. AMP transport via diffusion (extracellular to periplasm), no gene assigned.
- N-Acetyl-D-glucosamine(anhydrous)N-Acetylmuramic acid [extracellular space] <-> N-Acetyl-D-glucosamine(anhydrous)N-Acetylmuramic acid [periplasm]. GlcNAc-anhMurNAc transport via diffusion (extracellular to periplasm), no gene assigned.
- Arsenite [extracellular space] <-> Arsenite [periplasm]. Arsenite transport via diffusion (extracellular to periplasm), no gene assigned.
- L-Aspartate [extracellular space] <-> L-Aspartate [periplasm]. L-aspartate transport via diffusion (extracellular to periplasm), no gene assigned.
- Butanesulfonate [extracellular space] <-> Butanesulfonate [periplasm]. Butanesulfonate transport via diffusion (extracellular to periplasm), encoded by WP_011446810.1.
- Butyrate (n-C4:0) [extracellular space] <-> Butyrate (n-C4:0) [periplasm]. Butyrate transport via diffusion (extracellular to periplasm), encoded by WP_011446810.1.
- Calcium [extracellular space] <-> Calcium [periplasm]. Calcium (Ca+2) transport via diffusion (extracellular to periplasm) (EC 3.6.3.8), encoded by WP_011446810.1.
- Cadmium [extracellular space] <-> Cadmium [periplasm]. Cadmium (Cd+2) transport via diffusion (extracellular to periplasm), encoded by WP_011446810.1.
- Citrate [extracellular space] <-> Citrate [periplasm]. Citrate transport via diffusion (extracellular to periplasm), no gene assigned.
- Chloride [extracellular space] <-> Chloride [periplasm]. Chloride (Cl-1) transport via diffusion (extracellular to periplasm), encoded by WP_011446810.1.
- CMP [extracellular space] <-> CMP [periplasm]. CMP transport via diffusion (extracellular to periplasm), no gene assigned.
- CO2 [extracellular space] <-> CO2 [periplasm]. CO2 transport via diffusion (extracellular to periplasm), encoded by WP_011446810.1.
- Co2+ [extracellular space] <-> Co2+ [periplasm]. Cobalt (Co+2) transport via diffusion (extracellular to periplasm), encoded by WP_011446810.1.
- Cu2+ [extracellular space] <-> Cu2+ [periplasm]. Copper (Cu+2) transport via diffusion (extracellular to periplasm), encoded by WP_011446810.1.
- Cu+ [extracellular space] <-> Cu+ [periplasm]. Copper (Cu+1) transport via diffusion (extracellular to periplasm), encoded by WP_011446810.1.
- Cytidine [extracellular space] <-> Cytidine [periplasm]. Cytidine transport via diffusion (extracellular to periplasm), no gene assigned.
- DAMP [extracellular space] <-> DAMP [periplasm]. DAMP transport via diffusion (extracellular to periplasm), no gene assigned.
- D Arabinose [extracellular space] <-> D Arabinose [periplasm]. D-arabinose transport via diffusion (extracellular to periplasm), encoded by WP_011906885.1.
- Decanoate (n-C10:0) [extracellular space] <-> Decanoate (n-C10:0) [periplasm]. Decanoate transport via diffusion (extracellular to periplasm), no gene assigned.
- DCMP [extracellular space] <-> DCMP [periplasm]. DCMP transport via diffusion (extracellular to periplasm), no gene assigned.
- DGMP [extracellular space] <-> DGMP [periplasm]. DGMP transport via diffusion (extracellular to periplasm), no gene assigned.
- Deoxyguanosine [extracellular space] <-> Deoxyguanosine [periplasm]. Deoxyguanosine transport via diffusion (extracellular to periplasm), no gene assigned.
- DTMP [extracellular space] <-> DTMP [periplasm]. DTMP transport via diffusion (extracellular to periplasm), no gene assigned.
- Ethanesulfonate [extracellular space] <-> Ethanesulfonate [periplasm]. Ethanesulfonate transport via diffusion (extracellular to periplasm), encoded by WP_011446810.1.
- Ethanol [extracellular space] <-> Ethanol [periplasm]. Ethanol transport via diffusion (extracellular to periplasm), encoded by WP_011446810.1.
- Fe2+ [extracellular space] <-> Fe2+ [periplasm]. Iron (II) transport via diffusion (extracellular to periplasm), encoded by WP_011446810.1.
- Fe3+ [extracellular space] <-> Fe3+ [periplasm]. Iron (III) transport via diffusion (extracellular to periplasm), encoded by WP_011446810.1.
- Formate [extracellular space] <-> Formate [periplasm]. Formate transport via diffusion (extracellular to periplasm), encoded by WP_011446810.1.
- L-Fucose [extracellular space] <-> L-Fucose [periplasm]. L-fucose transport via diffusion (extracellular to periplasm), no gene assigned.
- D-Galacturonate [extracellular space] <-> D-Galacturonate [periplasm]. D-galacturonate transport via diffusion (extracellular to periplasm), encoded by WP_011446810.1.
- D-Gluconate [extracellular space] <-> D-Gluconate [periplasm]. D-gluconate transport via diffusion (extracellular to periplasm), no gene assigned.
- D-Glucose [extracellular space] <-> D-Glucose [periplasm]. Glucose transport via diffusion (extracellular to periplasm), encoded by WP_011446686.1.
- D-Glucuronate [extracellular space] <-> D-Glucuronate [periplasm]. D-glucuronat transport via diffusion (extracellular to periplasm), encoded by WP_011446810.1.
- L-Glutamate [extracellular space] <-> L-Glutamate [periplasm]. L-glutamate transport via diffusion (extracellular to periplasm), no gene assigned.
- Glycerol [extracellular space] <-> Glycerol [periplasm]. Glycerol transport via diffusion (extracellular to periplasm), encoded by WP_011446686.1 or WP_011446810.1.
- GMP [extracellular space] <-> GMP [periplasm]. GMP transport via diffusion (extracellular to periplasm), no gene assigned.
- Reduced glutathione [extracellular space] <-> Reduced glutathione [periplasm]. Glutathione transport via diffusion (extracellular to periplasm), no gene assigned.
- H2O [extracellular space] <-> H2O [periplasm]. H2O transport via diffusion (extracellular to periplasm), encoded by WP_011446773.1 or WP_011446810.1 (can also be spontaneous).
- Hydrogen sulfide [extracellular space] <-> Hydrogen sulfide [periplasm]. H2s transport via diffusion (extracellular to periplasm), no gene assigned.
- H2 [extracellular space] <-> H2 [periplasm]. Hydrogen transport via diffusion (extracellular to periplasm), encoded by WP_011446810.1.
- H+ [extracellular space] <-> H+ [periplasm]. Proton transport via diffusion (extracellular to periplasm), encoded by WP_011446810.1.
- Hexanoate (n-C6:0) [extracellular space] <-> Hexanoate (n-C6:0) [periplasm]. Hexanoate transport via diffusion (extracellular to periplasm), no gene assigned.
- Hypoxanthine [extracellular space] <-> Hypoxanthine [periplasm]. Hypoxanthine transport via diffusion (extracellular to periplasm), encoded by WP_011446810.1.
- Isocitrate [extracellular space] <-> Isocitrate [periplasm]. Citrate transport via diffusion extracellular to periplasm, no gene assigned.
- L-Isoleucine [extracellular space] <-> L-Isoleucine [periplasm]. L-isoleucine transport via diffusion (extracellular to periplasm), encoded by WP_011446810.1.
- IMP [extracellular space] <-> IMP [periplasm]. IMP transport via diffusion (extracellular to periplasm), no gene assigned.
- Isethionic acid [extracellular space] <-> Isethionic acid [periplasm]. Isethionate transport via diffusion (extracellular to periplasm), encoded by WP_011446810.1.
- Potassium [extracellular space] <-> Potassium [periplasm]. Potassium transport via diffusion (extracellular to periplasm), encoded by WP_011446810.1.
- L-Leucine [extracellular space] <-> L-Leucine [periplasm]. L-leucine transport via diffusion (extracellular to periplasm), encoded by WP_011446810.1.
- L-Lyxose [extracellular space] <-> L-Lyxose [periplasm]. L-Lyxose transport via diffusion (extracellular to periplasm), no gene assigned.
- Methanol [extracellular space] <-> Methanol [periplasm]. Methanol transport via diffusion (extracellular to periplasm), encoded by WP_011446810.1.
- Magnesium [extracellular space] <-> Magnesium [periplasm]. Magnesium (Mg+2) transport via diffusion (extracellular to periplasm), encoded by WP_011446810.1.
- Mn2+ [extracellular space] <-> Mn2+ [periplasm]. Manganese (Mn+2) transport via diffusion (extracellular to periplasm), encoded by WP_011446810.1.
- Molybdate [extracellular space] <-> Molybdate [periplasm]. Molybdate transport via diffusion (extracellular to periplasm), encoded by WP_011446810.1.
- Sodium [extracellular space] <-> Sodium [periplasm]. Sodium transport via diffusion (extracellular to periplasm), encoded by WP_011446810.1.
- Ammonium [extracellular space] <-> Ammonium [periplasm]. Ammonia transport via diffusion (extracellular to periplasm), encoded by WP_011446810.1 (can also be spontaneous).
- Nickel [extracellular space] <-> Nickel [periplasm]. Nickel transport via diffusion (extracellular to periplasm), encoded by WP_011446810.1.
- Nitrite [extracellular space] <-> Nitrite [periplasm]. Nitrite transport via diffusion (extracellular to periplasm), encoded by WP_011446810.1.
- Nitrate [extracellular space] <-> Nitrate [periplasm]. Nitrate transport via diffusion (extracellular to periplasm), encoded by WP_011446810.1.
- Octanoate (n-C8:0) [extracellular space] <-> Octanoate (n-C8:0) [periplasm]. Octanoate transport via diffusion (extracellular to periplasm), no gene assigned.
- Phenylacetaldehyde [extracellular space] <-> Phenylacetaldehyde [periplasm]. Phenethylacetaldehyde transport via diffusion (extracellular to periplasm), no gene assigned.
- Phosphate [extracellular space] <-> Phosphate [periplasm]. Phosphate transport via diffusion (extracellular to periplasm), encoded by WP_011446810.1.
- Propionate (n-C3:0) [extracellular space] <-> Propionate (n-C3:0) [periplasm]. Propionate transport via diffusion, encoded by WP_011446810.1.
- L-Prolinylglycine [extracellular space] <-> L-Prolinylglycine [periplasm]. L-Prolinylglycine transport via diffusion (extracellular to periplasm), no gene assigned.
- L-Proline [extracellular space] <-> L-Proline [periplasm]. L-proline transport via diffusion (extracellular to periplasm), no gene assigned.
- Putrescine [extracellular space] <-> Putrescine [periplasm]. Putrescine transport via diffusion (extracellular to periplasm), no gene assigned.
- Pyruvate [extracellular space] <-> Pyruvate [periplasm]. Pyruvate transport via diffusion (extracellular to periplasm), encoded by WP_011446810.1.
- Raffinose [extracellular space] <-> Raffinose [periplasm]. Raffinose transport transport via diffusion extracellular to periplasm, encoded by WP_011906885.1.
- L-Rhamnose [extracellular space] <-> L-Rhamnose [periplasm]. L-rhamnose transport via diffusion (extracellular to periplasm), no gene assigned.
- Shikimate [extracellular space] <-> Shikimate [periplasm]. Shikimate transport via diffusion (extracellular to periplasm), no gene assigned.
- Sulfite [extracellular space] <-> Sulfite [periplasm]. Sulfite transport via diffusion (extracellular to periplasm), encoded by WP_011446810.1.
- Sulfate [extracellular space] <-> Sulfate [periplasm]. Sulfate transport via diffusion (extracellular to periplasm), encoded by WP_011446810.1.
- Sulfoacetate [extracellular space] <-> Sulfoacetate [periplasm]. Sulfoaceate transport via diffusion (extracellular to periplasm), encoded by WP_011446810.1.
- Taurine [extracellular space] <-> Taurine [periplasm]. Taurine transport via diffusion (extracellular to periplasm), encoded by WP_011446810.1.
- UMP [extracellular space] <-> UMP [periplasm]. UMP transport via diffusion (extracellular to periplasm), no gene assigned.
- Xanthosine 5'-phosphate [extracellular space] <-> Xanthosine 5'-phosphate [periplasm]. XMP transport via diffusion (extracellular to periplasm), no gene assigned.
- Xanthosine [extracellular space] <-> Xanthosine [periplasm]. Xanthosine transport via diffusion (extracellular to periplasm), no gene assigned.
- Zinc [extracellular space] <-> Zinc [periplasm]. Zinc (Zn+2) transport via diffusion (extracellular to periplasm), encoded by WP_011446810.1.

Genes: WP_011906885.1, WP_011446810.1, WP_011446686.1, WP_011446773.1